One subsystem of HOT1A3_Union_nogap_model_SEED_model (wosnat/HOT1A3-model), a genome-scale metabolic model of an organism or community that the file does not name: 3 reactions and 8 genes.
The model file names no subsystems; reactions are grouped by the subsystem or pathway that their identifiers have in BiGG, VMH, KEGG or MetaCyc, so a group may be only a fragment of its pathway.

1. CTP:ethanolamine-phosphate cytidylyltransferase, EC 2.7.7.14
   CTP + Ciliatine => PPi + H+ + CMPciliatine  (cytosol_0)
   Genes: ACZ81_RS09325

2. rxn03369, EC 2.7.8.-
   Ceramide + CMPciliatine <=> CMP + 2 H+ + Ceramide ciliatine  (cytosol_0)
   Genes: ACZ81_RS00155

3. acetyl-CoA:demethylphosphinothricin N-acetyltransferase, EC 2.3.1.-, 2.3.1.183
   Acetyl-CoA + Demethylphosphinothricin => CoA + N-Adpt  (cytosol_0)
   Genes: ACZ81_RS10455 or ACZ81_RS05590 or ACZ81_RS05380 or ACZ81_RS13790 or ACZ81_RS04785 or ACZ81_RS13925

Subsystem: Phosphonate and phosphinate metabolism